Inorganic Ion Transport and Metabolism in Pseudothermotoga caldifontis AZM44c09
Subsystem of KBase model GCF_000828655.1, a genome-scale metabolic model of Pseudothermotoga caldifontis AZM44c09. It holds 7 reactions and 9 genes.
The model file names no subsystems; reactions are grouped by the subsystem or pathway that their identifiers have in BiGG, VMH, KEGG or MetaCyc, so a group may be only a fragment of its pathway.

1. Cadmium-translocating P-type ATPase, EC 3.6.3.3, 3.6.3.46, 3.A.3.-.-
   H2O [cytosol] + ATP [cytosol] + Cd2+ [cytosol] → ADP [cytosol] + Phosphate [cytosol] + H+ [cytosol] + Cd2+ [extracellular space]
   Genes: TSP01S_RS08795 and TSP01S_RS06970

2. iron (II) transport via ABC system
   H2O [cytosol] + ATP [cytosol] + Fe2+ [extracellular space] → ADP [cytosol] + Phosphate [cytosol] + H+ [cytosol] + Fe2+ [cytosol]
   Genes: TSP01S_RS03915

3. phosphate-transporting ATPase, EC 3.6.3.27, 3.A.1.7.-, 7.3.2.1
   H2O [cytosol] + ATP [cytosol] + Phosphate [extracellular space] ⇌ ADP [cytosol] + 2 Phosphate [cytosol] + H+ [cytosol]
   Genes: TSP01S_RS06205 and TSP01S_RS06215 and TSP01S_RS06200 and TSP01S_RS06210

4. zinc transport via ABC system, EC 3.A.1.15.-, 7.2.2.s
   H2O [cytosol] + ATP [cytosol] + Zn2+ [extracellular space] → ADP [cytosol] + Phosphate [cytosol] + Zn2+ [cytosol] + H+ [cytosol]
   Genes: TSP01S_RS07555 and TSP01S_RS07550

5. ATP phosphohydrolase (ferric-ion-transporting), EC 3.6.3.30, 7.2.2.e
   H2O [cytosol] + ATP [cytosol] + fe3 [extracellular space] → ADP [cytosol] + Phosphate [cytosol] + H+ [cytosol] + fe3 [cytosol]

6. Mercury (Hg+2) ABC transporter
   H2O [cytosol] + ATP [cytosol] + Hg2+ [cytosol] → ADP [cytosol] + Phosphate [cytosol] + H+ [cytosol] + Hg2+ [extracellular space]
   Genes: TSP01S_RS08795 and TSP01S_RS06970

7. Hydrogen sulfide oxidation
   Sulfate + H+ → 2 O2 + H2S  (cytosol)

Genes: TSP01S_RS08795, TSP01S_RS06970, TSP01S_RS03915, TSP01S_RS06205, TSP01S_RS06215, TSP01S_RS06200, TSP01S_RS06210, TSP01S_RS07555, TSP01S_RS07550